Propanoate metabolism in Photobacterium sp SKA34
Subsystem of AGORA2 Photobacterium sp SKA34, a genome-scale metabolic model of Photobacterium sp SKA34, version 2.01. It holds 6 reactions and 13 genes.
Reactions are grouped by the subsystem they have in other AGORA2 strains.

reaction | equation | compartment | EC | gene rule | PMID
Acetoacetyl Coenzyme A:Acetate Coa-Transferase | Acetoacetate + ATP + CoA => Acetoacetyl-CoA + AMP + Diphosphate | cytoplasm | 6.2.1.16 | Photobacterium_sp_SKA34__.RAST.CDS.4205 or (unknown gene and (Photobacterium_sp_SKA34__.RAST.CDS.3483 or Photobacterium_sp_SKA34__.RAST.CDS.1296 or Photobacterium_sp_SKA34__.RAST.CDS.1111)) | -
2-Methylisocitrate Dehydratase | (Z)-but-2-ene-1,2,3-tricarboxylate + H2O <=> (2S,3R)-3-hydroxybutane-1,2,3-tricarboxylate | cytoplasm | 4.2.1.99 | Photobacterium_sp_SKA34__.RAST.CDS.645 | -
2-Oxobutanoate formate lyase | 2-Oxobutanoate + CoA => Formate + Propanoyl-CoA | cytoplasm | 2.3.1.54 | Photobacterium_sp_SKA34__.RAST.CDS.1396 or Photobacterium_sp_SKA34__.RAST.CDS.4284 or Photobacterium_sp_SKA34__.RAST.CDS.4285 or Photobacterium_sp_SKA34__.RAST.CDS.1598 | -
Phosphate acetyltransferase | phosphate + Propanoyl-CoA => CoA + Propanoyl phosphate | cytoplasm | 2.3.1.8 | Photobacterium_sp_SKA34__.RAST.CDS.1584 | -
Propionate kinase | ADP + Propanoyl phosphate <=> ATP + Propionate | cytoplasm | 2.7.2.1 | Photobacterium_sp_SKA34__.RAST.CDS.1585 or Photobacterium_sp_SKA34__.RAST.CDS.3632 | -
Acetate Coenzyme A Ligase (ADP-Forming) | ATP + CoA + Propionate => ADP + phosphate + Propanoyl-CoA | cytoplasm | 6.2.1.13 | Photobacterium_sp_SKA34__.RAST.CDS.88 and unknown gene | -

Genes: Photobacterium_sp_SKA34__.RAST.CDS.4205, Photobacterium_sp_SKA34__.RAST.CDS.3483, Photobacterium_sp_SKA34__.RAST.CDS.1296, Photobacterium_sp_SKA34__.RAST.CDS.1111, Photobacterium_sp_SKA34__.RAST.CDS.88, Photobacterium_sp_SKA34__.RAST.CDS.645, Photobacterium_sp_SKA34__.RAST.CDS.1396, Photobacterium_sp_SKA34__.RAST.CDS.4284, Photobacterium_sp_SKA34__.RAST.CDS.4285, Photobacterium_sp_SKA34__.RAST.CDS.1598, Photobacterium_sp_SKA34__.RAST.CDS.1585, Photobacterium_sp_SKA34__.RAST.CDS.3632, Photobacterium_sp_SKA34__.RAST.CDS.1584